# Phospholipid Biosynthesis CL(14:1(9Z)/15:0/16:1(11Z)/27:0) (PW760046)

Organism: Escherichia coli
Category: Metabolic

## Summary
Phospholipids are membrane components in E. coli. The major phospholipids of E. coli are phosphatidylethanolamine, phosphatidylglycerol and cardiolipin. All phospholipids contain sn-glycerol-3-phosphate esterified with fatty acids at the sn-1 and sn-2 positions. The reaction starts from a glycerone phosphate (dihydroxyacetone phosphate) produced in glycolysis. The glycerone phosphate is transformed to a sn-glycerol 3-phosphate (glycerol 3 phosphate) by NADPH driven glycerol-3-phosphate dehydrogenase. Sn-glycerol 3-phosphate is transformed to a 1-acyl-sn-glycerol 3-phosphate(1-oleyl-2-lyso-phosphatidate , 1-palmitoylglycerol 3-phosphate , 1-stearoyl-sn-glycerol 3-phosphate). This can be achieve by a sn-glycerol-3-phosphate 1-0-acyltransferase that interacts either with a long-chain acyl-CoA or with an acyl-[acp]. The 1-acyl-sn-glycerol 3-phosphate is transformed into a 1,2-diacyl-sn-glycerol 3-phosphate through a 1-acylglycerol-3-phosphate O-acyltransferase. This compound is then converted into a CPD-diacylglycerol through a CTP (phosphatidate cytididyltransferase. CPD-diacylglycerol can be transformed either to a L-1-phosphatidylserine or a L-1-phosphatidylglycerol-phosphate through a phosphatidylserine synthase or a phosphatidylglycerophosphate synthase respectively. The L-1-phosphatidylserine transforms into L-1-phosphatidylethanolamine through a phosphatidylserine decarboxylase, o the other hand L-1-phosphatidylglycerol-phosphate gets transformed into a L-1-phosphatidyl-glycerol through a phosphatidylglycerophosphatase. These 2 products combines produce a cardiolipin and a ethanolamine. The L-1 phosphatidyl-glycerol can also interact with cardiolipin synthase resulting in a glycerol and a cardiolipin.

## References
PMID 26443744